Reactions with no subsystem in Lactobacillus mucosae LM1
Subsystem of AGORA 1.03 Lactobacillus mucosae LM1, a genome-scale metabolic model of Lactobacillus mucosae LM1. It holds 8 reactions and 12 genes.

1. ATP synthase (four protons for one ATP) (ATPS4)
   ADP [cytosol] + 4 H+ [extracellular space] + phosphate [cytosol] => ATP [cytosol] + H2O [cytosol] + 3 H+ [cytosol]
   Genes: 1130798.3.peg.1150 and 1130798.3.peg.1151 and 1130798.3.peg.1152 and 1130798.3.peg.1153 and 1130798.3.peg.1154 and 1130798.3.peg.1155 and 1130798.3.peg.1156 and 1130798.3.peg.1157

2. cytochrome oxidase bd (ubiquinol-8: 2 protons) (CYTBD)
   2 H+ [cytosol] + 0.5 O2 [cytosol] + Ubiquinol-8 [cytosol] => H2O [cytosol] + 2 H+ [extracellular space] + Ubiquinone-8 [cytosol]
   Genes: 1130798.3.peg.151 and 1130798.3.peg.152

3. hydrogenase (ubiquinone-8: 2 protons) (HYD1)
   Hydrogen [cytosol] + 2 H+ [cytosol] + Ubiquinone-8 [cytosol] => 2 H+ [extracellular space] + Ubiquinol-8 [cytosol]
   Genes: unknown genes and g.24465.CDS.639 and unknown genes

4. NADH dehydrogenase (ubiquinone-8 ) (NADH5)
   H+ + NADH + Ubiquinone-8 => NAD+ + Ubiquinol-8  (cytosol)
   Genes: g.24465.CDS.751

5. NADH dehydrogenase (demethylmenaquinone-8 & 0 protons) (NADH9)
   2-Demethylmenaquinone 8 + H+ + NADH => 2-Demethylmenaquinol 8 + NAD+  (cytosol)
   Genes: g.24465.CDS.751

6. cytochrome oxidase bd (menaquinol-8: 2 protons) (CYTBD2)
   2 H+ [cytosol] + Menaquinol 8 [cytosol] + 0.5 O2 [cytosol] => H2O [cytosol] + 2 H+ [extracellular space] + Menaquinone 8 [cytosol]
   Genes: 1130798.3.peg.151 and 1130798.3.peg.152

7. NADH dehydrogenase (menaquinone-8 & 0 protons) (NADH10)
   H+ + Menaquinone 8 + NADH => Menaquinol 8 + NAD+  (cytosol)
   Genes: g.24465.CDS.751

8. biomass183
   0.0079397 10-Formyltetrahydrofolate + 0.0079397 2-Demethylmenaquinone 8 + 0.0079397 5-Methyltetrahydrofolate + 0.0079397 acyl carrier protein + 0.0018061 Peptidoglycan polymer (n subunits) + 0.0079397 Adenosylcobalamin + 0.0018061 Anteisoheptadecanoyllipoteichoic acid (n=24), linked, unsubstituted + 0.0018061 Anteisoheptadecanoyllipoteichoic acid (n=24), linked, N-acetyl-D-glucosamine + 0.0018061 Anteisoheptadecanoyllipoteichoic acid (n=24), linked, D-alanine substituted + 0.0018061 Anteisoheptadecanoyllipoteichoic acid (n=24), linked, glucose substituted + 0.26756 L-alanine + 0.0079397 S-Adenosyl-L-methionine + 0.1934 L-argininium(1+) + 0.14833 L-asparagine + 0.14833 L-aspartate(1-) + 41.2914 ATP + 0.0079397 calcium(2+) + 0.0079397 Chloride + 0.0085871 cardiolipin (tetraoctadecanoyl, n-C18:0) + 0.0085871 cardiolipin (14-methyl-hexadecanoyl, anteiso-C17) + 0.0085871 cardiolipin (15-methyl-hexadecanoyl, iso-C17) + 0.0079397 CoA + 0.0079397 Co2+ + 0.026124 CTP + 0.0079397 Cu2+ + 0.056954 L-cysteine + 0.014546 dATP + 0.012328 dCTP + 0.012328 dGTP + DNA replication + 0.014546 dTTP + 0.0079397 FAD + 0.0079397 Fe2+ + 0.0079397 Fe3+ + 0.26101 L-glutamine + 0.26101 L-glutamate(1-) + 0.40933 Glycine + 0.0018061 glycerol teichoic acid (n=45), linked, unsubstituted + 0.0018061 glycerol teichoic acid (n=45), linked, D-ala substituted + 0.0018061 glycerol teichoic acid (n=45), linked, glucose substituted + 0.0079397 Reduced glutathione + 0.042403 GTP + 41.257 H+ + 0.081948 L-histidine + 0.0018061 Isoheptadecanoyllipoteichoic acid (n=24), linked, unsubstituted + 0.0018061 Isoheptadecanoyllipoteichoic acid (n=24), linked, N-acetyl-D-glucosamine + 0.0018061 Isoheptadecanoyllipoteichoic acid (n=24), linked, D-alanine substituted + 0.0018061 Isoheptadecanoyllipoteichoic acid (n=24), linked, glucose substituted + 0.27043 L-isoleucine + 0.0079397 potassium + 0.34746 L-leucine + 0.3237 L-lysinium(1+) + 0.1135 L-methionine + 0.0079397 magnesium + 0.0079397 Mn2+ + 0.0079397 Menaquinone 8 + 0.0079397 NAD+ + 0.0079397 NADP+ + 0.0085871 phosphatidylethanolamine (dioctadecanoyl, n-C18:0) + 0.0085871 Phosphatidylethanolamine (14-methyl-hexadecanoyl, anteiso-C17) + 0.0085871 Phosphatidylethanolamine (15-methyl-hexadecanoyl, iso-C17) + 0.0085871 Phosphatidylglycerol (dioctadecanoyl, n-C18:0) + 0.0085871 Phosphatidylglycerol (14-methyl-hexadecanoyl, anteiso-C17) + 0.0085871 Phosphatidylglycerol (15-methyl-hexadecanoyl, iso-C17) + 0.17619 L-phenylalanine + 0.0079397 Protoheme + 0.16103 L-proline + Protein biosynthesis + 0.0079397 Putrescine + 0.0079397 Pyridoxal 5-phosphate + 0.0079397 Ubiquinone-8 + 0.0079397 Riboflavin + RNA transcription + 0.21675 L-serine + 0.0079397 Siroheme + 0.0079397 sulfate + 0.0079397 Spermidine + 0.0018061 Stearoyllipoteichoic acid (n=24), linked, unsubstituted + 0.0018061 Stearoyllipoteichoic acid (n=24), linked, N-acetyl-D-glucosamine + 0.0018061 Stearoyllipoteichoic acid (n=24), linked, D-alanine substituted + 0.0018061 Stearoyllipoteichoic acid (n=24), linked, glucose substituted + 0.0018061 minor teichoic acid (acetylgalactosamine glucose phosphate, n=30) + 0.0079397 5,6,7,8-Tetrahydrofolate + 0.0079397 Thiamine diphosphate + 0.18684 L-threonine + 0.054496 L-tryptophan + 0.11104 L-tyrosine + 0.0018061 Undecaprenyl diphosphate + 0.028225 UTP + 0.30772 L-valine + 0.0079397 Zinc => 0.0072242 Peptidoglycan polymer (n-1 subunits) + 41.257 ADP + 0.0079397 apoprotein + Produced biomass + 0.0079397 Cobinamide + 0.0079397 5,6-Dimethylbenzimidazole + 45.354 H2O + 41.2491 phosphate + 0.1849 Diphosphate  (cytosol)